Hexuronide and Hexuronate Degradation (SMP0448550)

Organism: Chlamydia trachomatis D/UW-3/CX
Category: Metabolite Pathway / Metabolic
Propagated by homology from SMP0000854

Description
Beta-D-glucuronosides, D-glucuronate and D-fructuronate can be used as a source of carbon for E.coli. They are imported into E.coli's periplasmic space by membrane-associated protein (UidC/gusC), and are further imported into cytoplasm by hydrogen symporter. Beta-glucuronides undergoes hydrolysis by beta-D-glucuronidase to form D-glucuronate. D-glucuronate is isomerized by D-glucuronate isomerase to form D-fructuronate. D-fructuronate is further reduced to D-mannonate by D-mannonate oxidoreductase. D-mannonate dehydratase dehydrated to yield 2-dehydro-3-deoxy-D-gluconate. At this point, a common enzyme, 2-keto-3-deoxygluconokinase, phosphorylates 2-dehydro-3-deoxy-D-gluconate to yield 2-dehydro-3-deoxy-D-gluconate-6-phosphate. This product is then process by KHG/KDPG aldolase which in turn produces D-Glyceraldehyde 3-phosphate and Pyruvic Acid which then go into their respective sub pathways: glycolysis and pyruvate dehydrogenase. The pathway can also start from 3 other points: a hydrogen ion symporter (gluconate/fructuronate transporter GntP) of D-fructuronate, a hydrogen ion symporter (Hexuronate transporter) of aldehydo-D-galacturonate that spontaneously turns into D-tagaturonate. This compound can also be obtained by the reaction of aldehydo-L-galactonate with a NAD dependent l-galactonate oxidoreductase resulting in the release of NADH, hydrogen ion. Tagaturonate then undergoes an NADH-dependent reduction to D-altronate through an altronate oxidoreductase. D-altronate undergoes dehydration to yield 2-dehydro-3-deoxy-D-gluconate, the third and last point where the reaction can start from a hydrogen symporter of a 2-dehydro-3-deoy-D-gluconate.